AGORA 1.03 Clostridium botulinum A str. Hall: Tyrosine metabolism
Organism: Clostridium botulinum A str. Hall
13 reactions and 20 genes.

1. 3, 4-Dihydroxyphenylethyleneglycol:NAD+ Oxidoreductase, EC 1.1.1.1
   3,4-Dihydroxymandelaldehyde + proton + Nicotinamide adenine dinucleotide - reduced ⇌ 3,4-Dihydroxyphenylethyleneglycol + Nicotinamide adenine dinucleotide  (cytosol)
   Genes: g.1489.peg.2253 or g.1489.peg.1632

2. 5 carboxy 2 oxohept 3 enedioate decarboxylation
   5-Carboxy-2-oxohept-3-enedioate + proton → 2-Hydroxyhepta-2-4-dienedioate + carbon dioxide  (cytosol)
   Genes: g.1489.peg.1569

3. L-Tyrosine Carboxy-Lyase, EC 4.1.1.25, 4.1.1.28
   proton + L-tyrosine → carbon dioxide + tyraminium  (cytosol)
   Genes: g.1489.peg.1395

4. Catechol O-Methyltransferase, EC 2.1.1.27
   S-Adenosyl-L-methionine + tyraminium → N-methyltyraminium + S-Adenosyl-L-homocysteine + proton  (cytosol)
   Genes: g.1489.peg.3246

5. Tyrosine Transaminase, EC 2.6.1.1, 2.6.1.5, 2.6.1.57
   2-Oxoglutarate + L-tyrosine ⇌ 3-(4-hydroxyphenyl)pyruvate + L-glutamate(1-)  (cytosol)
   Genes: 441771.6.peg.1530

6. 4-Hydroxyphenylpyruvate oxidoreductase
   3-(4-hydroxyphenyl)pyruvate + proton + Nicotinamide adenine dinucleotide - reduced ⇌ Nicotinamide adenine dinucleotide + (R)-3-(4-Hydroxyphenyl)lactate  (cytosol)
   Genes: 441771.6.peg.3105

7. 4-Hydroxyphenyllactyl-CoA synthetase
   ATP + Coenzyme A + (R)-3-(4-Hydroxyphenyl)lactate ⇌ ADP + hydrogenphosphate + (R)-3-(4-Hydroxyphenyl)lactyl-CoA  (cytosol)
   Genes: 441771.6.peg.3114

8. 4-Hydroxyphenyllactyl-CoA dehydratase
   (R)-3-(4-Hydroxyphenyl)lactyl-CoA → Water + (R)-3-(4-Hydroxyphenyl)acrylyl-CoA  (cytosol)
   Genes: 441771.6.peg.3110 and 441771.6.peg.3111

9. 4-Hydroxyphenylacrylyl-CoA oxidoreductase, electron bifurcating
   Oxidized ferredoxin + 2 proton + 2 Nicotinamide adenine dinucleotide - reduced + (R)-3-(4-Hydroxyphenyl)acrylyl-CoA ⇌ Reduced ferredoxin + 2 Nicotinamide adenine dinucleotide + (R)-3-(4-Hydroxyphenyl)propionyl-CoA  (cytosol)
   Genes: 441771.6.peg.3107 and 441771.6.peg.3108 and 441771.6.peg.3109

10. indolepyruvate ferredoxin oxidoreductase (hydroxyphenylpyvurate)
   3-(4-hydroxyphenyl)pyruvate + Coenzyme A + Oxidized ferredoxin + proton ⇌ carbon dioxide + Reduced ferredoxin + 4-Hydroxyphenylacetyl-CoA  (cytosol)
   Genes: 441771.6.peg.3242 and 441771.6.peg.3243 and 441771.6.peg.3244 and 441771.6.peg.3245

11. phenylacetate-CoA ligase (hydroxyphenylacetate)
   4-hydroxyphenylacetate + ATP + Coenzyme A ⇌ AMP + 4-Hydroxyphenylacetyl-CoA + Diphosphate  (cytosol)

12. Phopphate hydroxyphehylacetyl transferase
   4-Hydroxyphenylacetyl-CoA + hydrogenphosphate ⇌ Hydroxyphehylacetyl phosphate + Coenzyme A  (cytosol)
   Genes: 441771.6.peg.3248

13. Hydroxyphenylacetate kinase, reversible
   Hydroxyphehylacetyl phosphate + ADP ⇌ 4-hydroxyphenylacetate + ATP  (cytosol)
   Genes: 441771.6.peg.3247 and 441771.6.peg.3249